1236518.6 (emmamglass/ProbioticsAndWomensHealth): Valine, leucine and isoleucine degradation
Organism: Prevotella scopos JCM 17725
9 reactions and 5 genes.
The model file names no subsystems; reactions are grouped by the subsystem or pathway that their identifiers have in BiGG, VMH, KEGG or MetaCyc, so a group may be only a fragment of its pathway.
Identifiers like pmz:HMPREF0659_A5829 are KEGG genes, often of other species, which seem to stand in for this genome's matching genes.

1. Valine Transaminase (rxn38055_c), EC 2.6.1.42, 2.6.1.6
   2-Oxoglutarate + L-Valine <=> L-Glutamate + 3-Methyl-2-oxobutanoate  (cytosol)
   Genes: pmz:HMPREF0659_A5829

2. Isoleucine Transaminase (rxn38053_c), EC 2.6.1.42
   L-Isoleucine + 2-Oxoglutarate <=> 3MOP + L-Glutamate  (cytosol)
   Genes: pmz:HMPREF0659_A5829

3. BRANCHED-CHAINAMINOTRANSFERLEU-RXN (rxn38054_c), EC 2.6.1.42, 2.6.1.6, 2.6.1.67
   L-Leucine + 2-Oxoglutarate <=> 4MOP + L-Glutamate  (cytosol)
   Genes: pmz:HMPREF0659_A5829

4. 3-methyl-2-oxobutanoate dehydrogenase, 4-Methyl-2-oxopentanoate transforming (rxn35554_c), EC 1.2.4.4
   TPP + H+ + 4MOP <=> 3-Methyl-1-hydroxybutyl-TPP + CO2  (cytosol)
   Genes: stq:Spith_2022

5. 3-methyl-2-oxobutanoate dehydrogenase, 3-Methyl-2-oxopentanoate transforming (rxn35553_c), EC 1.2.4.4
   TPP + H+ + 3MOP <=> 2-Methyl-1-hydroxybutyl-TPP + CO2  (cytosol)
   Genes: stq:Spith_2022

6. 3-methyl-2-oxobutanoate dehydrogenase (rxn35549_c), EC 1.2.4.4
   TPP + H+ + 3-Methyl-2-oxobutanoate <=> CO2 + 2-Methyl-1-hydroxypropyl-TPP  (cytosol)
   Genes: stq:Spith_2022

7. 3-methyl-2-oxobutanoate dehydrogenase, 2-Methyl-1-hydroxypropyl-ThPP transforming (rxn35551_c), EC 1.2.4.4
   2-Methyl-1-hydroxypropyl-TPP + Lipoamide <=> TPP + S-(2-Methylpropionyl)-dihydrolipoamide  (cytosol)
   Genes: stq:Spith_2022

8. Propionyl-Coa Carboxylase (rxn20619_c), EC 6.4.1.3
   ATP + Propionyl-CoA + H2CO3 => D-methylmalonyl-CoA + ADP + Phosphate + H+  (cytosol)
   Genes: azq:G3580_17005 or pzu:PHZ_c1278

9. Isovaleryl-Coa Dehydrogenase (rxn27956_c), EC 1.3.8.4, 1.3.99.10, 1.3.99.3
   Isovaleryl-CoA + FAD <=> Dimethylacryloyl-CoA + FADH2  (cytosol)
   Genes: lkm:EFP84_03675

Genes: pmz:HMPREF0659_A5829, azq:G3580_17005, pzu:PHZ_c1278, stq:Spith_2022, lkm:EFP84_03675